One subsystem of 28449.59 (emmamglass/Bacterial_Pathogens_GENRE_Database), a genome-scale metabolic model of Neisseria subflava: 3 reactions and 5 genes.
The model file names no subsystems; reactions are grouped by the subsystem or pathway that their identifiers have in BiGG, VMH, KEGG or MetaCyc, so a group may be only a fragment of its pathway.
Gene identifiers with a prefix, such as nfv:FAH67_08100, appear to be sequence matches in KEGG and can belong to other species.

1. cis-3-Chloro-2-propene-1-ol:NAD+ oxidoreductase, EC 1.1.1.1
   cis-3-Chloro-2-propene-1-ol + NAD <-> cis-3-Chloroallyl aldehyde + NADH + H+  (cytosol)
   Genes: nfv:FAH67_08100 or nfv:FAH67_06175 or nmt:NMV_1092 or std:SPPN_10495

2. rxn06890, EC 1.2.1.3
   H2O + cis-3-Chloroallyl aldehyde -> cis-3-Chloroacrylic acid + 3 H+  (cytosol)
   Genes: nsf:FAH66_01885

3. Chloroacetaldehyde:NAD+ oxidoreductase, EC 1.2.1.-, 1.2.1.3
   2-Chloroethanal + H2O + NAD <-> Chloroacetic acid + NADH + 2 H+  (cytosol)
   Genes: nsf:FAH66_01885

Genes: nfv:FAH67_08100, nfv:FAH67_06175, nmt:NMV_1092, std:SPPN_10495, nsf:FAH66_01885

Subsystem: Chloroalkane and chloroalkene degradation